Terpenoid backbone biosynthesis in Staphylococcus aureus subsp aureus VRS10
Subsystem of AGORA2 Staphylococcus aureus subsp aureus VRS10, a genome-scale metabolic model of Staphylococcus aureus subsp aureus VRS10, version 2.01. It holds 8 reactions and 5 genes.

1. 1-deoxy-D-xylulose 5-phosphate synthase, EC 4.1.3.37
   Glyceraldehyde 3-phosphate + H+ + Pyruvate => CO2 + 1-deoxy-D-xylulose 5-phosphate  (cytosol)

2. geranylgeranyltranstransferase, EC 2.5.1.81
   2-trans,6-trans,10-trans-geranylgeranyl diphosphate(3-) + Isopentenyl diphosphate => all-trans-Pentaprenyl diphosphate + Diphosphate  (cytosol)
   Genes: MQS_RS12325 or MQS_RS12335

3. trans-pentaprenyltranstransferase, EC 2.5.1.90
   Isopentenyl diphosphate + all-trans-Pentaprenyl diphosphate => all-trans-Hexaprenyl diphosphate + Diphosphate  (cytosol)
   Genes: MQS_RS12325 or MQS_RS12335

4. trans-hexaprenyltranstransferase, EC 2.5.1.30
   all-trans-Hexaprenyl diphosphate + Isopentenyl diphosphate => all-trans-Heptaprenyl diphosphate + Diphosphate  (cytosol)
   Genes: MQS_RS12335 and MQS_RS12325

5. all-trans-Heptaprenyltransferase, EC 2.5.1.90
   all-trans-Heptaprenyl diphosphate + Isopentenyl diphosphate => all-trans-Octaprenyl diphosphate + Diphosphate  (cytosol)

6. 2-C-methyl-D-erythritol 4-phosphate cytidylyltransferase, EC 2.7.7.60
   2-C-methyl-D-erythritol 4-phosphate + CTP + H+ => 4-(cytidine 5-diphospho)-2-C-methyl-D-erythritol + Diphosphate  (cytosol)
   Genes: MQS_RS06700 or MQS_RS06720

7. 4-(cytidine 5-diphospho)-2-C-methyl-D-erythritol kinase, EC 2.7.1.148
   4-(cytidine 5-diphospho)-2-C-methyl-D-erythritol + ATP => 2-phospho-4-(cytidine 5-diphospho)-2-C-methyl-D-erythritol + ADP + H+  (cytosol)
   Genes: MQS_RS07775

8. prenyl transferase, EC 2.5.1.30
   Farnesyl diphosphate + 4 Isopentenyl diphosphate => all-trans-Heptaprenyl diphosphate + 4 Diphosphate  (cytosol)

Genes: MQS_RS07775, MQS_RS12325, MQS_RS12335, MQS_RS06700, MQS_RS06720